16bestgem Ectocarpus sp6 SP: formaldehyde oxidation VII (THF pathway)
Organism: Ectocarpus
4 reactions and 5 genes.

reaction | equation | compartment | EC | gene rule | PMID
10-Formyltetrahydrofolate amidohydrolase | an N10-formyltetrahydrofolate + H2O -> a tetrahydrofolate + formate + H+ | cytosol | - | Ecto_sp6_S_contig43_12197_1 | -
formaldehyde thf binding | formaldehyde + a tetrahydrofolate -> a 5,10-methylenetetrahydrofolate + H2O | cytosol | - | - | -
5,10-methylenetetrahydrofolate:NADP+ oxidoreductase | a 5,10-methylenetetrahydrofolate + NADP+ <-> a 5,10-methenyltetrahydrofolate + NADPH | cytosol | - | (Ecto_sp6_S_contig31_9456_1) or (Ecto_sp6_S_contig59_14439_1) or (Ecto_sp6_S_contig37_10765_1) or (Ecto_sp6_S_contig72_16372_1) | -
5,10-Methenyltetrahydrofolate 5-hydrolase(decyclizing) | a 5,10-methenyltetrahydrofolate + H2O <-> an N10-formyltetrahydrofolate + H+ | cytosol | - | (Ecto_sp6_S_contig31_9456_1) or (Ecto_sp6_S_contig59_14439_1) or (Ecto_sp6_S_contig72_16372_1) | -